R_bromii_L263 (cumbof/muODE): poly(3-O-beta-D-glucopyranosyl-N-acetylgalactosamine 1-phosphate) wall teichoic acid biosynthesis
Organism: an organism or community that the file does not name
4 reactions and 6 genes.

1. ATP phosphohydrolase (protein-secreting), EC 7.1.2.2
   H2O + ATP -> Phosphate + H+ + ADP  (cytosol)
   Genes: NZ_DS480312_1_508 or NZ_DS480326_1_15 or NZ_DS480312_1_83 or NZ_DS480322_1_163 or NZ_DS480327_1_34

2. Teichoic acid (unsubstituted) export, EC 7.5.2.4
   Prenol-45n teichoic acid + Peptidoglycan polymer (n-1 subunits) <-> H+ + Undecaprenylphosphate + glycerol teichoic acid (n=45), linked, unsubstituted  (cytosol)
   Genes: NZ_DS480325_1_67

3. Teichoic acid (glucose substituted) export, EC 7.5.2.4
   Peptidoglycan polymer (n-1 subunits) + Prenol-45n teichoic acid-glucose substituted <-> H+ + Undecaprenylphosphate + glycerol teichoic acid (n=45), linked, glucose substituted  (cytosol)
   Genes: NZ_DS480325_1_67

4. Teichoic acid (D-alanine substituted) export, EC 7.5.2.4
   Peptidoglycan polymer (n-1 subunits) + Prenol-45n teichoic acid-alanine substituted <-> H+ + Undecaprenylphosphate + glycerol teichoic acid (n=45), linked, D-ala substituted  (cytosol)
   Genes: NZ_DS480325_1_67

Genes: NZ_DS480312_1_508, NZ_DS480326_1_15, NZ_DS480312_1_83, NZ_DS480322_1_163, NZ_DS480327_1_34, NZ_DS480325_1_67